One subsystem of Lactobacillus acidophilus CIRM-BIA 445 (Tjmoutinho/Lactobacillus), a genome-scale metabolic model of Lactobacillus acidophilus: 7 reactions and 4 genes.
The model file names no subsystems; reactions are grouped by the subsystem or pathway that their identifiers have in BiGG, VMH, KEGG or MetaCyc, so a group may be only a fragment of its pathway.

1. UDP-N-acetylmuramoyl-L-alanyl-D-glutamate:L-lysine gamma-ligase (ADP-forming), EC 6.3.2.7
   ATP + L-Lysine + UDP-N-acetylmuramoyl-L-alanyl-D-glutamate ⇌ ADP + Phosphate + H+ + UDP-N-acetylmuramoyl-L-alanyl-D-glutamyl-L-lysine  (cytosol)
   Genes: 1226678_._3_._peg_._1294

2. Undecaprenyl-diphosphate phosphohydrolase, EC 3.6.1.27
   H2O + Bactoprenyl diphosphate → Phosphate + 2 H+ + Undecaprenylphosphate  (cytosol)

3. UDPMurAc(oyl-L-Ala-D-gamma-Glu-L-Lys-D-Ala-D-Ala):undecaprenyl-phosphate phospho-N-acetylmuramoyl-pentapeptide-transferase, EC 2.7.8.13
   Undecaprenylphosphate + UDPMurAc(oyl-L-Ala-D-gamma-Glu-L-Lys-D-Ala-D-Ala) ⇌ UMP + MurAc(oyl-L-Ala-D-gamma-Glu-L-Lys-D-Ala-D-Ala)-diphospho- undecaprenol  (cytosol)
   Genes: 1226678_._3_._peg_._606

4. UDP-N-acetylmuramoyl-L-alanyl-gamma-D-glutamyl-meso-2,6-diaminopimeloyl-D-alanyl-D-alanine:undecaprenyl-phosphate phospho-N-acetylmuramoyl-pentapeptide-transferase, EC 2.7.8.13
   Undecaprenylphosphate + UDP-N-acetylmuramoyl-L-alanyl-D-glutamyl-6-carboxy-L-lysyl-D-alanyl- D-alanine ⇌ UMP + Undecaprenyl-diphospho-N-acetylmuramoyl-L-alanyl-D-glutamyl-meso-2-6-diaminopimeloyl-D-alanyl-D-alanine  (cytosol)
   Genes: 1226678_._3_._peg_._606

5. UDP-N-acetyl-D-glucosamine:undecaprenyl-diphospho-N-acetylmuramoyl-L-alanyl-gamma-D-glutamyl-meso-2,6-diaminopimeloyl-D-alanyl-D-alanine 4-beta-N-acetylglucosaminlytransferase, EC 2.4.1.227
   UDP-N-acetylglucosamine + Undecaprenyl-diphospho-N-acetylmuramoyl-L-alanyl-D-glutamyl-meso-2-6-diaminopimeloyl-D-alanyl-D-alanine ⇌ UDP + Undecaprenyl-diphospho-N-acetylmuramoyl--N-acetylglucosamine-L-ala-D-glu-meso-2-6-diaminopimeloyl-D-ala-D-ala  (cytosol)
   Genes: 1226678_._3_._peg_._608

6. UDP-N-acetyl-D-glucosamine:N-acetyl-alpha-D-muramyl(oyl-L-Ala-gamma-D-Glu-L-Lys-D-Ala-D-Ala)-diphosphoundecaprenol 4-beta-N-acetylglucosaminlytransferase, EC 2.4.1.227
   UDP-N-acetylglucosamine + MurAc(oyl-L-Ala-D-gamma-Glu-L-Lys-D-Ala-D-Ala)-diphospho- undecaprenol ⇌ UDP + Undecaprenyl-diphospho-N-acetylmuramoyl-(N-acetylglucosamine)-L-alanyl-gamma-D-glutamyl-L-lysyl-D-alanyl-D-alanine  (cytosol)
   Genes: 1226678_._3_._peg_._608

7. Undecaprenyl-diphospho-N-acetylmuramoyl-(N-acetylglucosamine)-L-alanyl-gamma-D-glutamyl-L-lysyl-D-alanyl-D-alanine:ammonia ligase (ADP-forming), EC 6.3.5.-
   ATP + NH3 + Undecaprenyl-diphospho-N-acetylmuramoyl-(N-acetylglucosamine)-L-alanyl-gamma-D-glutamyl-L-lysyl-D-alanyl-D-alanine → ADP + Phosphate + H+ + Undecaprenyl-diphospho-N-acetylmuramoyl-(N-acetylglucosamine)-L-alanyl-D-isoglutaminyl-L-lysyl-D-alanyl-D-alanine  (cytosol)
   Genes: 1226678_._3_._peg_._1288

Genes: 1226678_._3_._peg_._608, 1226678_._3_._peg_._606, 1226678_._3_._peg_._1294, 1226678_._3_._peg_._1288

Subsystem: Peptidoglycan biosynthesis